One subsystem of AGORA2 Klebsiella pneumoniae subsp pneumoniae KPNIH16, a genome-scale metabolic model of Klebsiella pneumoniae subsp pneumoniae KPNIH16, version 2.01: 37 reactions and 53 genes.
Reactions are grouped by the subsystem they have in other AGORA2 strains.

1. acyl-CoA dehydrogenase (Isobutiryl-CoA), EC 1.3.8.1
   2 isobutyryl-CoA(4-) + O2 → 2 2-Methylprop-2-enoyl-CoA + 2 Water  (cytoplasm)
   Genes: KPNIH16_RS14615 or KPNIH16_RS22720
   MetaNetX MNXR428

2. L-2-aminohexanedioate:L-cysteine:L-valine ligase (AMP-forming, valine-inverting)
   L-2-aminoadipate(1-) + 3 ATP + L-cysteine + Water + L-valine ⇌ 3 AMP + delta(L-2-Aminoadipyl)-L-cysteinyl-D-valine + 3 proton + 3 Diphosphate  (cytoplasm)
   Genes: WP_002916600.1

3. (2S)-alpha-Leucine 2,3-aminomutase
   L-leucine ⇌ (3R)-beta-Leucine  (cytoplasm)
   Genes: KPNIH16_RS26810 or WP_002893882.1

4. dihydroxy-acid dehydratase (2,3-dihydroxy-3-methylbutanoate), EC 4.2.1.9
   (R)-2,3-Dihydroxy-3-methylbutanoate → 3-methyl-2-oxobutanoate + Water  (cytoplasm)
   Genes: 1128950.3.5248.peg
   MetaNetX MNXR68691

5. 3-methyl-2-oxobutanoate synthase, EC 2.3.3.13, 4.1.3.12
   3-Carboxy-3-hydroxy-4-methylpentanoate + Coenzyme A + proton ⇌ 3-methyl-2-oxobutanoate + Acetyl-CoA + Water  (cytoplasm)
   Genes: 1128950.3.1368.peg or 1128950.3.1740.peg
   MetaNetX MNXR3135

6. Valine Transaminase, EC 2.6.1.42, 2.6.1.6
   2-Oxoglutarate + L-valine ⇌ 3-methyl-2-oxobutanoate + L-glutamate  (cytoplasm)
   Genes: 1128950.3.5249_18.peg
   KEGG R01214; MetaNetX MNXR96230

7. Valine-pyruvate aminotransferase, reversible, EC 2.6.1.66
   Pyruvate + L-valine ⇌ 3-methyl-2-oxobutanoate + L-alanine  (cytoplasm)
   Genes: 1128950.3.4382.peg
   MetaNetX MNXR5342

8. Isoleucine Transaminase, EC 2.6.1.42
   2-Oxoglutarate + L-isoleucine ⇌ 3-methyl-2-oxopentanoate + L-glutamate  (cytoplasm)
   Genes: 1128950.3.5249_18.peg
   Rhea 24804; KEGG R02199; MetaNetX MNXR96228

9. 2-oxoisovalerate dehydrogenase (acylating; 3-methyl-2-oxopentanoate), EC 1.2.1.25
   3-methyl-2-oxopentanoate + Coenzyme A + Nicotinamide adenine dinucleotide → 2-methylbutanoyl-CoA(4-) + Carbon dioxide + Nicotinamide adenine dinucleotide - reduced  (cytoplasm)
   MetaNetX MNXR79602

10. (S)-2-methylbutanoyl-CoA:oxygen 2,3-oxidoreductase, EC 1.3.8.1
   2 2-methylbutanoyl-CoA(4-) + O2 → 2 2-methylcrotonoyl-CoA(4-) + 2 Water  (cytoplasm)
   Genes: KPNIH16_RS14615 or KPNIH16_RS22720
   MetaNetX MNXR79601

11. Leucine Transaminase, EC 2.6.1.42, 2.6.1.6, 2.6.1.67
   2-Oxoglutarate + L-leucine ⇌ 4-methyl-2-oxopentanoate + L-glutamate  (cytoplasm)
   Genes: 1128950.3.5249_18.peg
   Rhea 18324; KEGG R01090; MetaNetX MNXR96229

12. 2-oxoisovalerate dehydrogenase (acylating; 4-methyl-2-oxopentaoate), EC 1.2.1.25
   4-methyl-2-oxopentanoate + Coenzyme A + Nicotinamide adenine dinucleotide ⇌ Carbon dioxide + Isovaleryl-CoA + Nicotinamide adenine dinucleotide - reduced  (cytoplasm)
   MetaNetX MNXR3955

13. 3-Methylbutanoyl-CoA:(acceptor) 2,3-oxidoreductase, EC 1.3.8.4
   Flavin adenine dinucleotide oxidized + Isovaleryl-CoA ⇌ 3-methylbut-2-enoyl-CoA(4-) + Flavin adenine dinucleotide reduced  (cytoplasm)
   Genes: WP_004152018.1 or KPNIH16_RS23510 or KPNIH16_RS23520 or WP_004151338.1
   MetaNetX MNXR81484

14. 3 hydroxyisobutyrate dehydrogenase, EC 1.1.1.31
   3-hydroxy-2-methylpropanoate + Nicotinamide adenine dinucleotide → 2-methyl-3-oxopropanoate + proton + Nicotinamide adenine dinucleotide - reduced  (cytoplasm)
   Genes: WP_004151610.1 or KPNIH16_RS26520 or KPNIH16_RS11560 or WP_071526697.1 or KPNIH16_RS05875 or WP_004151610.1
   MetaNetX MNXR2960

15. methylmalonate-semialdehyde dehydrogenase, EC 1.2.1.27
   2-methyl-3-oxopropanoate + Coenzyme A + Nicotinamide adenine dinucleotide → Carbon dioxide + Nicotinamide adenine dinucleotide - reduced + Propanoyl-CoA  (cytoplasm)
   Genes: KPNIH16_RS12460
   MetaNetX MNXR3609

16. (2R,3S)-3-methylmalate:NAD+ oxidoreductase
   D-erythro-3-Methylmalate + Nicotinamide adenine dinucleotide → 2-Oxobutanoate + Carbon dioxide + Nicotinamide adenine dinucleotide - reduced  (cytoplasm)
   Genes: 1128950.3.1369.peg

17. (S)-2-Aceto-2-hydroxybutanoate pyruvate-lyase (carboxylating), EC 2.2.1.6
   2-Oxobutanoate + Hydroxy ethyl Thiamin diphosphate ⇌ (S)-2-Aceto-2-hydroxybutanoate + Thiamine diphosphate  (cytoplasm)
   Genes: 1128950.3.1364_7.peg or 1128950.3.1365_6.peg or 1128950.3.3645_7.peg or 1128950.3.3646_6.peg or 1128950.3.5250_7.peg or 1128950.3.5251_6.peg
   MetaNetX MNXR79679

18. (S)-2-Aceto-2-hydroxybutanoate isomerase, EC 1.1.1.86, 5.4.99.3
   (S)-2-Aceto-2-hydroxybutanoate ⇌ (R)-3-Hydroxy-3-methyl-2-oxopentanoate  (cytoplasm)
   Genes: KPNIH16_RS02000 or WP_002883178.1 or WP_002883178.1 or KPNIH16_RS02000
   MetaNetX MNXR76597

19. (R)-2,3-Dihydroxy-3-methylpentanoate:NADP+ oxidoreductase, EC 1.1.1.86
   (R)-2,3-Dihydroxy-3-methylpentanoate + Nicotinamide adenine dinucleotide phosphate ⇌ (R)-3-Hydroxy-3-methyl-2-oxopentanoate + proton + Nicotinamide adenine dinucleotide phosphate - reduced  (cytoplasm)
   Genes: KPNIH16_RS02000 or WP_002883178.1 or KPNIH16_RS02000 or WP_002883178.1
   MetaNetX MNXR83171

20. ketol-acid reductoisomerase (2-Acetolactate), EC 1.1.1.86
   (S)-2-Aceto-2-hydroxybutanoate + proton + Nicotinamide adenine dinucleotide phosphate - reduced ⇌ (R)-2,3-Dihydroxy-3-methylpentanoate + Nicotinamide adenine dinucleotide phosphate  (cytoplasm)
   Genes: 1128950.3.5245.peg

21. Dihydroxy-acid dehydratase (2,3-dihydroxy-3-methylpentanoate), EC 4.2.1.9
   (R)-2,3-Dihydroxy-3-methylpentanoate → 3-methyl-2-oxopentanoate + Water  (cytoplasm)
   Genes: 1128950.3.5248.peg
   MetaNetX MNXR79704

22. pyruvatethiamin diphosphate acetaldehydetransferase, EC 2.2.1.6
   proton + Pyruvate + Thiamine diphosphate → Carbon dioxide + Hydroxy ethyl Thiamin diphosphate  (cytoplasm)
   Genes: KPNIH16_RS26435 or ((KPNIH16_RS20930 or KPNIH16_RS09880 or KPNIH16_RS01970) and (WP_002888536.1 or KPNIH16_RS20935 or KPNIH16_RS01975 or KPNIH16_RS09885)) or KPNIH16_RS11585 or KPNIH16_RS21110 or WP_002915043.1 or WP_004151180.1 or KPNIH16_RS26435
   MetaNetX MNXR73600

23. 2-Acetolactate pyruvate-lyase (carboxylating), EC 2.2.1.6
   (S)-2-Acetolactate + Thiamine diphosphate ⇌ Hydroxy ethyl Thiamin diphosphate + Pyruvate  (cytoplasm)
   Genes: 1128950.3.1364_7.peg or 1128950.3.1365_6.peg or 1128950.3.3645_7.peg or 1128950.3.3646_6.peg or 1128950.3.5250_7.peg or 1128950.3.5251_6.peg
   MetaNetX MNXR70454

24. acetolactate synthase, EC 2.2.1.6
   proton + 2 Pyruvate → (S)-2-Acetolactate + Carbon dioxide  (cytoplasm)
   Genes: WP_004151180.1 or WP_002915043.1
   MetaNetX MNXR68259

25. (S)-2-Acetolactate isomerase, EC 5.4.99.3, 1.1.1.86
   (S)-2-Acetolactate ⇌ 2-Oxo-3-hydroxyisovalerate  (cytoplasm)
   Genes: 1128950.3.5245.peg
   MetaNetX MNXR74397

26. ketol-acid reductoisomerase (2,3-dihydroxy-3-methylbutanoate), EC 1.1.1.86
   (R)-2,3-Dihydroxy-3-methylbutanoate + Nicotinamide adenine dinucleotide phosphate ⇌ 2-Oxo-3-hydroxyisovalerate + proton + Nicotinamide adenine dinucleotide phosphate - reduced  (cytoplasm)
   Genes: 1128950.3.5245.peg
   MetaNetX MNXR74267

27. ketol-acid reductoisomerase (2,3-dihydroxy-3-methylbutanoate), EC 1.1.1.86
   (R)-2,3-Dihydroxy-3-methylbutanoate + Nicotinamide adenine dinucleotide phosphate ⇌ (S)-2-Acetolactate + proton + Nicotinamide adenine dinucleotide phosphate - reduced  (cytoplasm)
   Genes: 1128950.3.5245.peg
   MetaNetX MNXR69294

28. Lipoamide synthase, EC 1.2.4.1
   S-Acetyldihydrolipoamide + Thiamine diphosphate → Hydroxy ethyl Thiamin diphosphate + lipoamide  (cytoplasm)
   Genes: KPNIH16_RS21110
   MetaNetX MNXR79609

29. 3-isopropylmalate dehydrogenase (EC 1.1.1.85)
   3-Carboxy-2-hydroxy-4-methylpentanoate + Nicotinamide adenine dinucleotide ⇌ 3-Carboxy-4-methyl-2-oxopentanoate + proton + Nicotinamide adenine dinucleotide - reduced  (cytoplasm)
   Genes: 1128950.3.1369.peg
   MetaNetX MNXR3132

30. 2-Oxo-4-methyl-3-carboxypentanoate decarboxylation, EC 1.1.1.85
   3-Carboxy-4-methyl-2-oxopentanoate + proton → 4-methyl-2-oxopentanoate + Carbon dioxide  (cytoplasm)
   MetaNetX MNXR3962

31. 3-isopropylmalate dehydratase, EC 4.2.1.33
   3-Carboxy-2-hydroxy-4-methylpentanoate ⇌ 2-Isopropylmaleate + Water  (cytoplasm)
   Genes: 1128950.3.1370_15.peg or 1128950.3.1371_16.peg
   MetaNetX MNXR3134

32. 2-isopropylmalate hydratase, EC 4.2.1.33
   2-Isopropylmaleate + Water ⇌ 3-Carboxy-3-hydroxy-4-methylpentanoate  (cytoplasm)
   Genes: 1128950.3.1370_15.peg or 1128950.3.1371_16.peg
   MetaNetX MNXR3133

33. 2-Methylacetyl-CoA thiolase, EC 2.3.1.16
   2-methylacetoacetyl-CoA(4-) + Coenzyme A → Acetyl-CoA + Propanoyl-CoA  (cytoplasm)
   Genes: KPNIH16_RS11555 or WP_004151639.1 or KPNIH16_RS18455 or KPNIH16_RS05880 or KPNIH16_RS14335 or KPNIH16_RS26515
   MetaNetX MNXR342

34. (2R,3S)-2-methylmalyl-CoA hydro-lyase (2-methylfumaryl-CoA-forming)
   L-erythro-3-Methylmalyl-CoA ⇌ Water + proton + Mesaconyl-CoA  (cytoplasm)
   Genes: KPNIH16_RS05875 or KPNIH16_RS26520

35. methylmalonate-semialdehyde dehydrogenase (propanol), EC 1.2.1.27
   Coenzyme A + Nicotinamide adenine dinucleotide + Propanal → proton + Nicotinamide adenine dinucleotide - reduced + Propanoyl-CoA  (cytoplasm)
   Genes: KPNIH16_RS18720
   MetaNetX MNXR3606

36. methylmalonate-semialdehyde dehydrogenase (malonic semialdehyde), EC 1.2.1.27
   Coenzyme A + 3-oxopropanoate + Nicotinamide adenine dinucleotide → Acetyl-CoA + Carbon dioxide + Nicotinamide adenine dinucleotide - reduced  (cytoplasm)
   Genes: KPNIH16_RS12460
   MetaNetX MNXR3607

37. 3-oxoacid CoA-transferase (Succinyl-CoA: acetoacetate), EC 2.8.3.5
   Acetoacetate + Succinyl-CoA → Acetoacetyl-CoA + Succinate  (cytoplasm)
   Genes: KPNIH16_RS11550 or KPNIH16_RS11545

Genes: KPNIH16_RS02000, WP_002883178.1, 1128950.3.1368.peg, 1128950.3.1740.peg, 1128950.3.1364_7.peg, 1128950.3.1365_6.peg, 1128950.3.3645_7.peg, 1128950.3.3646_6.peg, 1128950.3.5250_7.peg, 1128950.3.5251_6.peg, WP_004151180.1, WP_002915043.1, KPNIH16_RS26435, KPNIH16_RS20930, KPNIH16_RS09880, KPNIH16_RS01970, WP_002888536.1, KPNIH16_RS20935, KPNIH16_RS01975, KPNIH16_RS09885, KPNIH16_RS11585, KPNIH16_RS21110, KPNIH16_RS14615, KPNIH16_RS22720, WP_004152018.1, KPNIH16_RS23510, KPNIH16_RS23520, WP_004151338.1, WP_002916600.1, 1128950.3.5245.peg, KPNIH16_RS26810, WP_002893882.1, 1128950.3.5248.peg, WP_004151610.1, KPNIH16_RS26520, KPNIH16_RS11560, WP_071526697.1, KPNIH16_RS05875, 1128950.3.5249_18.peg, 1128950.3.1369.peg, 1128950.3.1370_15.peg, 1128950.3.1371_16.peg, KPNIH16_RS11555, WP_004151639.1, KPNIH16_RS18455, KPNIH16_RS05880, KPNIH16_RS14335, KPNIH16_RS26515, KPNIH16_RS12460, KPNIH16_RS18720, KPNIH16_RS11550, KPNIH16_RS11545, 1128950.3.4382.peg

Subsystem: Valine, leucine, and isoleucine metabolism